Tyrosine metabolism in Streptococcus agalactiae CCUG 19094
Subsystem of AGORA2 Streptococcus agalactiae CCUG 19094, a genome-scale metabolic model of Streptococcus agalactiae CCUG 19094, version 2.01. It holds 4 reactions and 10 genes.

- 3,4-Dihydroxymandelaldehyde + H+ + NADH <-> 3,4-Dihydroxyphenylethyleneglycol + NAD+ in the cytosol. 3, 4-Dihydroxyphenylethyleneglycol:NAD+ Oxidoreductase (EC 1.1.1.1), encoded by SAG0051_RS121520 or SAG0051_RS115555 or SAG0051_RS121515 or QOR44_RS07990 [WP_001200719.1].
- Maleylpyruvate <-> 3-Fumarylpyruvate in the cytosol. 3-Maleylpyruvate cis-trans-isomerase, encoded by WP_000933071.1.
- ATP + H+ + Protein tyrosine <-> Protein Tyrosine Phosphate + ADP in the cytosol. ATP:[protein]-L-tyrosine O-phosphotransferase (receptor-type), encoded by WP_001215128.1 or WP_001061853.1 or WP_000002567.1.
- 2-Oxoglutarate + L-tyrosine <-> 3-(4-hydroxyphenyl)pyruvate + L-glutamate in the cytosol. Tyrosine Transaminase (EC 2.6.1.1, 2.6.1.5, 2.6.1.57, 2.6.1.9), encoded by 1154807.3.1263_21.peg or 1154807.3.54_18.peg.